BR_LR_Cellulose (itsamit/BovineGut): superpathway of chorismate metabolism
Organism: an organism or community that the file does not name
3 reactions and 1 gene.
The model file names no subsystems; reactions are grouped by the subsystem or pathway that their identifiers have in BiGG, VMH, KEGG or MetaCyc, so a group may be only a fragment of its pathway.

1. GTP 7,8-8,9-dihydrolase, EC 3.5.4.16
   H2O + GTP => Formate + H+ + 7,8-Dihydroneopterin 3'-triphosphate  (c0br)
   Genes: fig|6666666.1104739.peg.865

2. 1,4-dihydroxy-2-naphthoate octaprenyltransferase, EC 2.5.1.74
   Farnesylfarnesylgeraniol + 1-4-Dihydroxy-2-naphthoate => PPi + 2-Demethylmenaquinol 8 + CO2  (c0br)
   Genes: unknown gene

3. 1,4-dihydroxy-2-naphthoate octaprenyltransferase, EC 2.5.1.74
   Farnesylfarnesylgeraniol + 1-4-Dihydroxy-2-naphthoate => 2-Demethylmenaquinol 8 + CO2 + PPi  (c0lr)
   Genes: unknown gene